One subsystem of iPSC_DA (opencobra/cobratoolbox), a genome-scale metabolic model of Homo sapiens: 191 reactions and 12 genes.

1. Glucuronidated Compound Transport
   5Alpha-Dihydrotestosterone Glucuronide [cytosol] ⇌ 5Alpha-Dihydrotestosterone Glucuronide [endoplasmic reticulum]

2. 5 Alpha Dihydrotesterone Intracellular Transport
   17Beta-Hydroxy-5Alpha-Androstan-3-One [endoplasmic reticulum] ⇌ 17Beta-Hydroxy-5Alpha-Androstan-3-One [cytosol]

3. Glucuronidated Compound Transport
   3Alpha-Hydroxy-5Beta-Androstan-17-One 3-Glucosiduronic Acid [cytosol] ⇌ 3Alpha-Hydroxy-5Beta-Androstan-17-One 3-Glucosiduronic Acid [endoplasmic reticulum]

4. Glucuronidated Compound Transport, Endoplasmatic Reticulum
   Androsterone 3-Glucosiduronic Acid [cytosol] ⇌ Androsterone 3-Glucosiduronic Acid [endoplasmic reticulum]

5. Androsterone Intracellular Transport
   Androsterone [endoplasmic reticulum] ⇌ Androsterone [cytosol]

6. Asn-X-Ser/Thr Transport (from Er to Lysosome)
   Protein Asparagine [endoplasmic reticulum] ⇌ Protein Asparagine [lysosome]

7. ADP/ATP Transporter, Endoplasmic Reticulum, EC 2.7.4.6
   ATP [cytosol] + ADP [endoplasmic reticulum] ⇌ ADP [cytosol] + ATP [endoplasmic reticulum]

8. AMP/ATP Transporter, Endoplasmic Reticulum
   ATP [cytosol] + AMP [endoplasmic reticulum] ⇌ AMP [cytosol] + ATP [endoplasmic reticulum]

9. Glucuronidated Compound Transport
   Mono(Glucosyluronic Acid)Bilirubin [cytosol] ⇌ Mono(Glucosyluronic Acid)Bilirubin [endoplasmic reticulum]

10. Lipid, Flip-Flop Intracellular Transport
   Bilirubin [cytosol] ⇌ Bilirubin [endoplasmic reticulum]

11. Resistance-Nodulation-Cell Division (Rnd) Tcdb:2.A.65.1.1
   Sodium [cytosol] + Bilirubin [cytosol] ⇌ Bilirubin [endoplasmic reticulum] + Sodium [endoplasmic reticulum]
   Genes: CP

12. Ceramide Transport Protein
   D-Glucosyl-N-Acylsphingosine [cytosol] ⇌ D-Glucosyl-N-Acylsphingosine [endoplasmic reticulum]
   Genes: CERT1

13. CO2 Endoplasmic Reticular Transport via Diffusion
   CO2 [cytosol] ⇌ CO2 [endoplasmic reticulum]

14. Transport of Coenzyme A, Endoplasmatic Reticulum
   CoA [cytosol] ⇌ CoA [endoplasmic reticulum]

15. Transport of Diacylglycerol, Endoplasmatic Reticulum
   Diglyceride [endoplasmic reticulum] → Diglyceride [cytosol]

16. Glucuronidated Compound Transport
   16-Glucuronide-Estriol [cytosol] ⇌ 16-Glucuronide-Estriol [endoplasmic reticulum]

17. Transport of Estriol, Endoplasmatic Reticulum
   Estriol [endoplasmic reticulum] ⇌ Estriol [cytosol]

18. Glucose 6-Phosphate Endoplasmic Reticular Transport via Diffusion
   D-Glucose 6-Phosphate [cytosol] ⇌ D-Glucose 6-Phosphate [endoplasmic reticulum]
   Genes: SLC37A4

19. Glucosaminyl-Acylphosphatidylinositol Flippase, Endoplasmatic Reticulum
   Glucosaminyl-Acylphosphatidylinositol [cytosol] → Glucosaminyl-Acylphosphatidylinositol [endoplasmic reticulum]

20. Intracellular Transport
   L-Glutamate [cytosol] ⇌ L-Glutamate [endoplasmic reticulum]

21. Glutathione Transport via Diffusion
   Reduced Glutathione [cytosol] ⇌ Reduced Glutathione [endoplasmic reticulum]

22. H2O Endoplasmic Reticulum Transport
   H2O [cytosol] ⇌ H2O [endoplasmic reticulum]

23. Palmitate Er Export
   Hexadecanoate (N-C16:0) [endoplasmic reticulum] → Hexadecanoate (N-C16:0) [cytosol]

24. Transport of Leukotriene Intracellular
   Leukotriene A4 [cytosol] ⇌ Leukotriene A4 [endoplasmic reticulum]

25. Transport of Leukotriene D4, Endoplasmatic Reticulum
   Leukotriene D4 [cytosol] ⇌ Leukotriene D4 [endoplasmic reticulum]

26. Mannose Efflux from Endoplasmic Reticulum
   D-Mannose [endoplasmic reticulum] → D-Mannose [cytosol]

27. Transport of NADPH, Endoplasmic Reticulum
   NADPH [cytosol] → NADPH [endoplasmic reticulum]

28. Transport of NADP, Endoplasmic Reticulum
   NADP+ [endoplasmic reticulum] → NADP+ [cytosol]

29. Transport of Oxygen, Endoplasmic Reticulum
   Oxygen [cytosol] ⇌ Oxygen [endoplasmic reticulum]

30. Phosphatidylcholine Scramblase
   Phosphatidylcholine [cytosol] ⇌ Phosphatidylcholine [endoplasmic reticulum]

31. Phosphatidylethanolamine Scramblase
   Phosphatidylethanolamine [cytosol] ⇌ Phosphatidylethanolamine [endoplasmic reticulum]

32. Phosphate Transport, Endoplasmic Reticulum
   Orthophosphate [endoplasmic reticulum] ⇌ Orthophosphate [cytosol]
   Genes: SLC37A4

33. Diphosphate Transporter, Endoplasmic Reticulum
   Diphosphate [cytosol] ⇌ Diphosphate [endoplasmic reticulum]

34. Prostaglandin I2 Transport, Endoplasmatic Reticulum
   Prostaglandin I2 [cytosol] ⇌ Prostaglandin I2 [endoplasmic reticulum]

35. Phosphatidylserine Scramblase
   Phosphatidylserine [cytosol] ⇌ Phosphatidylserine [endoplasmic reticulum]

36. Retinoyl Glucuronide Efflux from Er
   Retinoyl Glucuronide [endoplasmic reticulum] → Retinoyl Glucuronide [cytosol]

37. Sphingosine-1-Phosphate Transport
   Sphingosine 1-Phosphate [cytosol] ⇌ Sphingosine 1-Phosphate [endoplasmic reticulum]

38. Glucuronidated Compound Transport
   Testosterone 3-Glucosiduronic Acid [cytosol] ⇌ Testosterone 3-Glucosiduronic Acid [endoplasmic reticulum]

39. Testosterone Intracellular Transport
   Testosterone [endoplasmic reticulum] ⇌ Testosterone [cytosol]

40. 25 Trihydroxy Cholesterol Transport
   7Alpha,25-Dihydroxycholesterol [endoplasmic reticulum] ⇌ 7Alpha,25-Dihydroxycholesterol [cytosol]

41. Solute Carrier Family 27 (Fatty Acid Transporter), Member 5 Tcdb:4.C.1.1.5 Tcdb:4.C.1.1.8
   Stearidonic Acid C18:4, N-3 [lysosome] → Stearidonic Acid C18:4, N-3 [endoplasmic reticulum]
   Genes: SLC27A5

42. Vesicular Transport
   Cholesterol [lysosome] ⇌ Cholesterol [endoplasmic reticulum]

43. Transport Reaction
   ApoB100 [cytosol] → ApoB100 [endoplasmic reticulum]

44. Transport Reaction
   ApoE [cytosol] → ApoE [endoplasmic reticulum]

45. Transport Reaction
   Apoa1 [cytosol] → Apoa1 [endoplasmic reticulum]

46. Vesicular Transport
   Hexadecenoate (N-C16:1) [lysosome] → Hexadecenoate (N-C16:1) [endoplasmic reticulum]

47. Utilized Transport
   L-Carnitine [endoplasmic reticulum] + Hexadecenoate (N-C16:1) [cytosol] ⇌ L-Carnitine [cytosol] + Hexadecenoate (N-C16:1) [endoplasmic reticulum]

48. Utilized Transport
   L-Carnitine [endoplasmic reticulum] + Octadecenoate (N-C18:1) [cytosol] ⇌ L-Carnitine [cytosol] + Octadecenoate (N-C18:1) [endoplasmic reticulum]

49. Utilized Transport
   L-Carnitine [endoplasmic reticulum] + Linoleate [cytosol] ⇌ L-Carnitine [cytosol] + Linoleate [endoplasmic reticulum]

50. Utilized Transport
   L-Carnitine [cytosol] + Gamma-Linolenate [endoplasmic reticulum] → L-Carnitine [endoplasmic reticulum] + Gamma-Linolenate [cytosol]

51. HMR_2787
   L-Carnitine [cytosol] + Dodecanoylcarnitine [endoplasmic reticulum] ⇌ L-Carnitine [endoplasmic reticulum] + Dodecanoylcarnitine [cytosol]
   Genes: SLC22A5

52. Carnitine O-Acetyltransferase
   CoA + Dodecanoylcarnitine ⇌ L-Carnitine + Lauroyl Coenzyme A  (endoplasmic reticulum)
   Genes: CRAT

53. HMR_2789
   L-Carnitine [cytosol] + Tridecanoylcarnitine [endoplasmic reticulum] ⇌ L-Carnitine [endoplasmic reticulum] + Tridecanoylcarnitine [cytosol]
   Genes: SLC22A5

54. Carnitine O-Acetyltransferase
   CoA + Tridecanoylcarnitine ⇌ L-Carnitine + Tridecanoyl Coenzyme A  (endoplasmic reticulum)
   Genes: CRAT

55. HMR_2791
   L-Carnitine [cytosol] + Tetradecanoylcarnitine [endoplasmic reticulum] ⇌ L-Carnitine [endoplasmic reticulum] + Tetradecanoylcarnitine [cytosol]
   Genes: SLC22A5

56. Carnitine O-Acetyltransferase
   CoA + Tetradecanoylcarnitine ⇌ L-Carnitine + Myristoyl Coenzyme A  (endoplasmic reticulum)
   Genes: CRAT

57. HMR_2793
   L-Carnitine [cytosol] + Tetradecenoylcarnitine(5) [endoplasmic reticulum] ⇌ L-Carnitine [endoplasmic reticulum] + Tetradecenoylcarnitine(5) [cytosol]
   Genes: SLC22A5

58. Carnitine O-Acetyltransferase
   L-Carnitine + 9E-Tetradecenoyl Coenzyme A ⇌ CoA + Tetradecenoylcarnitine(5)  (endoplasmic reticulum)
   Genes: CRAT

59. HMR_2795
   L-Carnitine [cytosol] + Tetradecenoylcarnitine(7) [endoplasmic reticulum] ⇌ L-Carnitine [endoplasmic reticulum] + Tetradecenoylcarnitine(7) [cytosol]
   Genes: SLC22A5

60. Carnitine O-Acetyltransferase
   L-Carnitine + Cis-Myrist-7-Enoyl Coenzyme A ⇌ CoA + Tetradecenoylcarnitine(7)  (endoplasmic reticulum)
   Genes: CRAT

61. HMR_2797
   L-Carnitine [cytosol] + Tetradecenoylcarnitine(9) [endoplasmic reticulum] ⇌ L-Carnitine [endoplasmic reticulum] + Tetradecenoylcarnitine(9) [cytosol]
   Genes: SLC22A5

62. Carnitine O-Acetyltransferase
   L-Carnitine + 5Z-Tetradecenoyl Coenzyme A ⇌ CoA + Tetradecenoylcarnitine(9)  (endoplasmic reticulum)
   Genes: CRAT

63. HMR_2799
   L-Carnitine [cytosol] + Pentadecanoylcarnitine [endoplasmic reticulum] ⇌ L-Carnitine [endoplasmic reticulum] + Pentadecanoylcarnitine [cytosol]
   Genes: SLC22A5

64. Carnitine O-Acetyltransferase
   CoA + Pentadecanoylcarnitine ⇌ L-Carnitine + Pentadecanoyl Coenzyme A  (endoplasmic reticulum)
   Genes: CRAT

65. HMR_2805
   L-Carnitine [cytosol] + Trans-Hexadec-2-Enoyl Carnitine [endoplasmic reticulum] ⇌ Trans-Hexadec-2-Enoyl Carnitine [cytosol] + L-Carnitine [endoplasmic reticulum]
   Genes: SLC22A5

66. Carnitine O-Acetyltransferase
   L-Carnitine + 7Z-Hexadecenoyl Coenzyme A ⇌ CoA + Trans-Hexadec-2-Enoyl Carnitine  (endoplasmic reticulum)
   Genes: CRAT

67. HMR_2811
   L-Carnitine [cytosol] + Heptadecanoylcarnitine [endoplasmic reticulum] ⇌ L-Carnitine [endoplasmic reticulum] + Heptadecanoylcarnitine [cytosol]
   Genes: SLC22A5

68. Carnitine O-Acetyltransferase
   CoA + Heptadecanoylcarnitine ⇌ L-Carnitine + Heptadecanoyl Coenzyme A  (endoplasmic reticulum)
   Genes: CRAT

69. HMR_2813
   L-Carnitine [cytosol] + Heptadecenoylcarnitine(7) [endoplasmic reticulum] ⇌ L-Carnitine [endoplasmic reticulum] + Heptadecenoylcarnitine(7) [cytosol]
   Genes: SLC22A5

70. Carnitine O-Acetyltransferase
   L-Carnitine + 10Z-Heptadecenoyl Coenzyme A ⇌ CoA + Heptadecenoylcarnitine(7)  (endoplasmic reticulum)
   Genes: CRAT

71. HMR_2815
   L-Carnitine [cytosol] + Heptadecenoylcarnitine(8) [endoplasmic reticulum] ⇌ L-Carnitine [endoplasmic reticulum] + Heptadecenoylcarnitine(8) [cytosol]
   Genes: SLC22A5

72. Carnitine O-Acetyltransferase
   L-Carnitine + 9Z-Heptadecenoyl Coenzyme A ⇌ CoA + Heptadecenoylcarnitine(8)  (endoplasmic reticulum)
   Genes: CRAT

73. HMR 2817
   L-Carnitine [cytosol] + O-Octadecanoyl-R-Carnitine [endoplasmic reticulum] ⇌ O-Octadecanoyl-R-Carnitine [cytosol] + L-Carnitine [endoplasmic reticulum]
   Genes: SLC22A5

74. Carnitine O-Acetyltransferase
   CoA + O-Octadecanoyl-R-Carnitine ⇌ L-Carnitine + Stearoyl Coenzyme A (N-C18:0 Coenzyme A)  (endoplasmic reticulum)
   Genes: CRAT

75. HMR 2821
   L-Carnitine [cytosol] + L-Oleoylcarnitine [endoplasmic reticulum] ⇌ L-Oleoylcarnitine [cytosol] + L-Carnitine [endoplasmic reticulum]
   Genes: SLC22A5

76. Carnitine O-Acetyltransferase
   L-Carnitine + 13Z-Octadecenoyl Coenzyme A ⇌ CoA + L-Oleoylcarnitine  (endoplasmic reticulum)
   Genes: CRAT

77. Carnitine O-Acetyltransferase
   CoA + L-Oleoylcarnitine ⇌ L-Carnitine + Octadecenoyl Coenzyme A (N-C18:1 Coenzyme A)  (endoplasmic reticulum)
   Genes: CRAT

78. HMR_2823
   L-Carnitine [cytosol] + Octadecenoylcarnitine(7) [endoplasmic reticulum] ⇌ L-Carnitine [endoplasmic reticulum] + Octadecenoylcarnitine(7) [cytosol]
   Genes: SLC22A5

79. Carnitine O-Acetyltransferase
   CoA + Octadecenoylcarnitine(7) ⇌ L-Carnitine + 11Z-Octadecenoyl Coenzyme A  (endoplasmic reticulum)
   Genes: CRAT

80. HMR_2825
   L-Oleoylcarnitine [cytosol] + L-Carnitine [endoplasmic reticulum] → L-Carnitine [cytosol] + L-Oleoylcarnitine [endoplasmic reticulum]
   Genes: SLC22A5

81. Utilized Transport
   L-Carnitine [cytosol] + Alpha-Linolenate [endoplasmic reticulum] → L-Carnitine [endoplasmic reticulum] + Alpha-Linolenate [cytosol]

82. HMR_2829
   L-Carnitine [endoplasmic reticulum] + (9E)-Octadecenoylcarnitine [cytosol] → L-Carnitine [cytosol] + (9E)-Octadecenoylcarnitine [endoplasmic reticulum]
   Genes: SLC22A5

83. HMR_2831
   L-Carnitine [cytosol] + Octadecenoylcarnitine(11) [endoplasmic reticulum] ⇌ L-Carnitine [endoplasmic reticulum] + Octadecenoylcarnitine(11) [cytosol]
   Genes: SLC22A5

84. Carnitine O-Acetyltransferase
   L-Carnitine + 7Z-Octadecenoyl Coenzyme A ⇌ CoA + Octadecenoylcarnitine(11)  (endoplasmic reticulum)
   Genes: CRAT

85. HMR_2833
   L-Carnitine [endoplasmic reticulum] + 6Z,9Z-Octadecadienoylcarnitine [cytosol] → L-Carnitine [cytosol] + 6Z,9Z-Octadecadienoylcarnitine [endoplasmic reticulum]
   Genes: SLC22A5

86. HMR_2835
   L-Carnitine [cytosol] + Nonadecanoylcarnitine [endoplasmic reticulum] ⇌ L-Carnitine [endoplasmic reticulum] + Nonadecanoylcarnitine [cytosol]
   Genes: SLC22A5

87. Carnitine O-Acetyltransferase
   CoA + Nonadecanoylcarnitine ⇌ L-Carnitine + Nonadecanoyl Coenzyme A  (endoplasmic reticulum)
   Genes: CRAT

88. HMR_2837
   L-Carnitine [cytosol] + Eicosanoylcarnitine [endoplasmic reticulum] ⇌ Eicosanoylcarnitine [cytosol] + L-Carnitine [endoplasmic reticulum]
   Genes: SLC22A5

89. Carnitine O-Acetyltransferase
   CoA + Eicosanoylcarnitine ⇌ L-Carnitine + Arachidoyl Coenzyme A  (endoplasmic reticulum)
   Genes: CRAT

90. HMR_2839
   L-Carnitine [cytosol] + Eicosenoylcarnitine(9) [endoplasmic reticulum] ⇌ L-Carnitine [endoplasmic reticulum] + Eicosenoylcarnitine(9) [cytosol]
   Genes: SLC22A5

91. Carnitine O-Acetyltransferase
   L-Carnitine + 11Z-Eicosenoyl Coenzyme A ⇌ CoA + Eicosenoylcarnitine(9)  (endoplasmic reticulum)
   Genes: CRAT

92. HMR_2841
   L-Carnitine [cytosol] + Eicosenoylcarnitine(11) [endoplasmic reticulum] ⇌ L-Carnitine [endoplasmic reticulum] + Eicosenoylcarnitine(11) [cytosol]
   Genes: SLC22A5

93. Carnitine O-Acetyltransferase
   L-Carnitine + 9Z-Eicosenoyl Coenzyme A ⇌ CoA + Eicosenoylcarnitine(11)  (endoplasmic reticulum)
   Genes: CRAT

94. HMR_2843
   L-Carnitine [cytosol] + Eicosenoylcarnitine(7) [endoplasmic reticulum] ⇌ L-Carnitine [endoplasmic reticulum] + Eicosenoylcarnitine(7) [cytosol]
   Genes: SLC22A5

95. Carnitine O-Acetyltransferase
   L-Carnitine + 13Z-Eicosenoyl Coenzyme A ⇌ CoA + Eicosenoylcarnitine(7)  (endoplasmic reticulum)
   Genes: CRAT

96. HMR_2845
   L-Carnitine [endoplasmic reticulum] + 8Z,11Z-Eicosadienoylcarnitine [cytosol] ⇌ L-Carnitine [cytosol] + 8Z,11Z-Eicosadienoylcarnitine [endoplasmic reticulum]
   Genes: SLC22A5

97. Carnitine O-Acetyltransferase
   L-Carnitine + 8Z,11Z-Eicosadienoyl Coenzyme A ⇌ CoA + 8Z,11Z-Eicosadienoylcarnitine  (endoplasmic reticulum)
   Genes: CRAT

98. HMR_2847
   L-Carnitine [endoplasmic reticulum] + 5Z,8Z,11Z-Eicosatrienoylcarnitine [cytosol] ⇌ L-Carnitine [cytosol] + 5Z,8Z,11Z-Eicosatrienoylcarnitine [endoplasmic reticulum]
   Genes: SLC22A5

99. Carnitine O-Acetyltransferase
   L-Carnitine + 5Z,8Z,11Z-Eicosatrienoyl Coenzyme A ⇌ CoA + 5Z,8Z,11Z-Eicosatrienoylcarnitine  (endoplasmic reticulum)
   Genes: CRAT

100. HMR_2849
   L-Carnitine [cytosol] + Heneicosanoylcarnitine [endoplasmic reticulum] ⇌ L-Carnitine [endoplasmic reticulum] + Heneicosanoylcarnitine [cytosol]
   Genes: SLC22A5

101. Carnitine O-Acetyltransferase
   CoA + Heneicosanoylcarnitine ⇌ L-Carnitine + Heneicosanoyl Coenzyme A  (endoplasmic reticulum)
   Genes: CRAT

102. HMR 2851
   L-Carnitine [cytosol] + Docosanoylcarnitine [endoplasmic reticulum] ⇌ L-Carnitine [endoplasmic reticulum] + Docosanoylcarnitine [cytosol]
   Genes: SLC22A5

103. Carnitine O-Acetyltransferase
   CoA + Docosanoylcarnitine ⇌ L-Carnitine + Docosanoyl Coenzyme A  (endoplasmic reticulum)
   Genes: CRAT

104. HMR_2853
   L-Carnitine [cytosol] + Docosenoylcarnitine [endoplasmic reticulum] ⇌ L-Carnitine [endoplasmic reticulum] + Docosenoylcarnitine [cytosol]
   Genes: SLC22A5

105. Carnitine O-Acetyltransferase
   L-Carnitine + Docosenoyl Coenzyme A ⇌ CoA + Docosenoylcarnitine  (endoplasmic reticulum)
   Genes: CRAT

106. HMR_2855
   L-Carnitine [cytosol] + Docosenoylcarnitine(11) [endoplasmic reticulum] ⇌ L-Carnitine [endoplasmic reticulum] + Docosenoylcarnitine(11) [cytosol]
   Genes: SLC22A5

107. Carnitine O-Acetyltransferase
   L-Carnitine + 11Z-Docosenoyl Coenzyme A ⇌ CoA + Docosenoylcarnitine(11)  (endoplasmic reticulum)
   Genes: CRAT

108. HMR 2857
   L-Carnitine [cytosol] + Octadecatrienoylcarnitine [endoplasmic reticulum] ⇌ L-Carnitine [endoplasmic reticulum] + Octadecatrienoylcarnitine [cytosol]
   Genes: SLC22A5

109. Carnitine O-Acetyltransferase
   CoA + Octadecatrienoylcarnitine ⇌ L-Carnitine + Alpha-Linolenoyl Coenzyme A  (endoplasmic reticulum)
   Genes: CRAT

110. HMR 2861
   L-Carnitine [endoplasmic reticulum] + 6Z,9Z,12Z,15Z-Octadecatetraenoylcarnitine [cytosol] ⇌ L-Carnitine [cytosol] + 6Z,9Z,12Z,15Z-Octadecatetraenoylcarnitine [endoplasmic reticulum]
   Genes: SLC22A5

111. HMR_2863
   L-Carnitine [endoplasmic reticulum] + 8Z,11Z,14Z,17Z-Eicosatetraenoylcarnitine [cytosol] ⇌ L-Carnitine [cytosol] + 8Z,11Z,14Z,17Z-Eicosatetraenoylcarnitine [endoplasmic reticulum]
   Genes: SLC22A5

112. HMR 2865
   L-Carnitine [endoplasmic reticulum] + 5Z,8Z,11Z,14Z,17Z-Eicosapentaenoylcarnitine [cytosol] ⇌ L-Carnitine [cytosol] + 5Z,8Z,11Z,14Z,17Z-Eicosapentaenoylcarnitine [endoplasmic reticulum]
   Genes: SLC22A5

113. HMR_2867
   7Z,10Z,13Z,16Z,19Z-Docosapentaenoylcarnitine [cytosol] + L-Carnitine [endoplasmic reticulum] ⇌ L-Carnitine [cytosol] + 7Z,10Z,13Z,16Z,19Z-Docosapentaenoylcarnitine [endoplasmic reticulum]
   Genes: SLC22A5

114. Carnitine O-Acetyltransferase
   L-Carnitine + Docosa-7,10,13,16,19-All-Cis-Pentaenoyl Coenzyme A ⇌ CoA + 7Z,10Z,13Z,16Z,19Z-Docosapentaenoylcarnitine  (endoplasmic reticulum)
   Genes: CRAT

115. HMR_2869
   L-Carnitine [cytosol] + Docosahexaenoylcarnitine [endoplasmic reticulum] ⇌ Docosahexaenoylcarnitine [cytosol] + L-Carnitine [endoplasmic reticulum]
   Genes: SLC22A5

116. Carnitine O-Acetyltransferase
   L-Carnitine + Stearidonoyl Coenzyme A ⇌ CoA + 6Z,9Z,12Z,15Z-Octadecatetraenoylcarnitine  (endoplasmic reticulum)
   Genes: CRAT

117. Carnitine O-Acetyltransferase
   L-Carnitine + (8Z,11Z,14Z,17Z)-Eicosatetraenoyl Coenzyme A ⇌ CoA + 8Z,11Z,14Z,17Z-Eicosatetraenoylcarnitine  (endoplasmic reticulum)
   Genes: CRAT

118. Carnitine O-Acetyltransferase
   L-Carnitine + Eicosa-5,8,11,14,17-All-Cis-Pentaenoyl Coenzyme A ⇌ CoA + 5Z,8Z,11Z,14Z,17Z-Eicosapentaenoylcarnitine  (endoplasmic reticulum)
   Genes: CRAT

119. Carnitine O-Acetyltransferase
   L-Carnitine + Cervonyl Coenzyme A ⇌ CoA + Docosahexaenoylcarnitine  (endoplasmic reticulum)
   Genes: CRAT

120. HMR_2871
   L-Carnitine [endoplasmic reticulum] + 11Z,14Z,17Z-Eicosatrienoylcarnitine [cytosol] ⇌ L-Carnitine [cytosol] + 11Z,14Z,17Z-Eicosatrienoylcarnitine [endoplasmic reticulum]
   Genes: SLC22A5

121. Carnitine O-Acetyltransferase
   L-Carnitine + 11Z,14Z,17Z-Eicosatrienoyl Coenzyme A ⇌ CoA + 11Z,14Z,17Z-Eicosatrienoylcarnitine  (endoplasmic reticulum)
   Genes: CRAT

122. HMR_2873
   L-Carnitine [endoplasmic reticulum] + 13Z,16Z,19Z-Docosatrienoylcarnitine [cytosol] ⇌ L-Carnitine [cytosol] + 13Z,16Z,19Z-Docosatrienoylcarnitine [endoplasmic reticulum]
   Genes: SLC22A5

123. Carnitine O-Acetyltransferase
   L-Carnitine + 13Z,16Z,19Z-Docosatrienoyl Coenzyme A ⇌ CoA + 13Z,16Z,19Z-Docosatrienoylcarnitine  (endoplasmic reticulum)
   Genes: CRAT

124. HMR_2875
   L-Carnitine [endoplasmic reticulum] + 10Z,13Z,16Z,19Z-Docosatetraenoylcarnitine [cytosol] ⇌ L-Carnitine [cytosol] + 10Z,13Z,16Z,19Z-Docosatetraenoylcarnitine [endoplasmic reticulum]
   Genes: SLC22A5

125. Carnitine O-Acetyltransferase
   L-Carnitine + 10Z,13Z,16Z,19Z-Docosatetraenoyl Coenzyme A ⇌ CoA + 10Z,13Z,16Z,19Z-Docosatetraenoylcarnitine  (endoplasmic reticulum)
   Genes: CRAT

126. HMR_2878
   L-Carnitine [endoplasmic reticulum] + 12Z,15Z,18Z,21Z-Tetracosatetraenoylcarnitine [cytosol] ⇌ L-Carnitine [cytosol] + 12Z,15Z,18Z,21Z-Tetracosatetraenoylcarnitine [endoplasmic reticulum]
   Genes: SLC22A5

127. Carnitine O-Acetyltransferase
   L-Carnitine + 12Z,15Z,18Z,21Z-Tetracosatetraenoyl Coenzyme A ⇌ CoA + 12Z,15Z,18Z,21Z-Tetracosatetraenoylcarnitine  (endoplasmic reticulum)
   Genes: CRAT

128. HMR 2884
   L-Carnitine [cytosol] + Gamma-Linolenoylcarnitine [endoplasmic reticulum] ⇌ L-Carnitine [endoplasmic reticulum] + Gamma-Linolenoylcarnitine [cytosol]
   Genes: SLC22A5

129. Carnitine O-Acetyltransferase
   CoA + Gamma-Linolenoylcarnitine ⇌ L-Carnitine + Gamma-Linolenoyl Coenzyme A  (endoplasmic reticulum)
   Genes: CRAT

130. HMR 2888
   L-Carnitine [cytosol] + 8Z,11Z,14Z-Eicosatrienoylcarnitine [endoplasmic reticulum] ⇌ L-Carnitine [endoplasmic reticulum] + 8Z,11Z,14Z-Eicosatrienoylcarnitine [cytosol]
   Genes: SLC22A5

131. Carnitine O-Acetyltransferase
   CoA + 8Z,11Z,14Z-Eicosatrienoylcarnitine ⇌ L-Carnitine + Dihomo-Gamma-Linolenyl Coenzyme A  (endoplasmic reticulum)
   Genes: CRAT

132. HMR_2896
   L-Carnitine [cytosol] + Ocosatetraenoylcarnitine [endoplasmic reticulum] ⇌ Ocosatetraenoylcarnitine [cytosol] + L-Carnitine [endoplasmic reticulum]
   Genes: SLC22A5

133. Carnitine O-Acetyltransferase
   L-Carnitine + Adrenoyl Coenzyme A ⇌ CoA + Ocosatetraenoylcarnitine  (endoplasmic reticulum)
   Genes: CRAT

134. HMR_2898
   L-Carnitine [endoplasmic reticulum] + 4Z,7Z,10Z,13Z,16Z-Docosapentaenoylcarnitine [cytosol] ⇌ L-Carnitine [cytosol] + 4Z,7Z,10Z,13Z,16Z-Docosapentaenoylcarnitine [endoplasmic reticulum]
   Genes: SLC22A5

135. HMR_2900
   L-Carnitine [cytosol] + 11Z,14Z-Eicosadienoylcarnitine [endoplasmic reticulum] ⇌ L-Carnitine [endoplasmic reticulum] + 11Z,14Z-Eicosadienoylcarnitine [cytosol]
   Genes: SLC22A5

136. Carnitine O-Acetyltransferase
   L-Carnitine + (4Z,7Z,10Z,13Z,16Z)-Docosapentaenoyl Coenzyme A ⇌ CoA + 4Z,7Z,10Z,13Z,16Z-Docosapentaenoylcarnitine  (endoplasmic reticulum)
   Genes: CRAT

137. Carnitine O-Acetyltransferase
   L-Carnitine + (11Z,14Z)-Icosadienoyl Coenzyme A ⇌ CoA + 11Z,14Z-Eicosadienoylcarnitine  (endoplasmic reticulum)
   Genes: CRAT

138. HMR_2902
   L-Carnitine [endoplasmic reticulum] + 13Z,16Z-Docosadienoylcarnitine [cytosol] ⇌ L-Carnitine [cytosol] + 13Z,16Z-Docosadienoylcarnitine [endoplasmic reticulum]
   Genes: SLC22A5

139. Carnitine O-Acetyltransferase
   L-Carnitine + 13Z,16Z-Docosadienoyl Coenzyme A ⇌ CoA + 13Z,16Z-Docosadienoylcarnitine  (endoplasmic reticulum)
   Genes: CRAT

140. HMR_2904
   L-Carnitine [endoplasmic reticulum] + 10Z,13Z,16Z-Docosatrienoylcarnitine [cytosol] ⇌ L-Carnitine [cytosol] + 10Z,13Z,16Z-Docosatrienoylcarnitine [endoplasmic reticulum]
   Genes: SLC22A5

141. Carnitine O-Acetyltransferase
   L-Carnitine + 10Z,13Z,16Z-Docosatrienoyl Coenzyme A ⇌ CoA + 10Z,13Z,16Z-Docosatrienoylcarnitine  (endoplasmic reticulum)
   Genes: CRAT

142. Carnitine O-Palmitoyltransferase
   CoA + Tricosanoylcarnitine ⇌ L-Carnitine + Tricosanoyl Coenzyme A  (cytosol)
   Genes: CPT1A or CPT1C or CPT1B

143. HMR_2907
   L-Carnitine [cytosol] + Tricosanoylcarnitine [endoplasmic reticulum] ⇌ L-Carnitine [endoplasmic reticulum] + Tricosanoylcarnitine [cytosol]
   Genes: SLC22A5

144. Carnitine O-Acetyltransferase
   CoA + Tricosanoylcarnitine ⇌ L-Carnitine + Tricosanoyl Coenzyme A  (endoplasmic reticulum)
   Genes: CRAT

145. HMR_2910
   L-Carnitine [cytosol] + Tetracosanoylcarnitine [endoplasmic reticulum] ⇌ L-Carnitine [endoplasmic reticulum] + Tetracosanoylcarnitine [cytosol]
   Genes: SLC22A5

146. Carnitine O-Acetyltransferase
   CoA + Tetracosanoylcarnitine ⇌ L-Carnitine + Tetracosanoyl Coenzyme A  (endoplasmic reticulum)
   Genes: CRAT

147. HMR_2913
   L-Carnitine [endoplasmic reticulum] + 15Z-Tetracosenoylcarnitine [cytosol] ⇌ L-Carnitine [cytosol] + 15Z-Tetracosenoylcarnitine [endoplasmic reticulum]
   Genes: SLC22A5

148. HMR_2916
   L-Carnitine [cytosol] + Hexacosanoylcarnitine [endoplasmic reticulum] ⇌ L-Carnitine [endoplasmic reticulum] + Hexacosanoylcarnitine [cytosol]
   Genes: SLC22A5

149. Carnitine O-Acetyltransferase
   L-Carnitine + Cis-15-Tetracosenoyl Coenzyme A ⇌ CoA + 15Z-Tetracosenoylcarnitine  (endoplasmic reticulum)
   Genes: CRAT

150. Carnitine O-Acetyltransferase
   CoA + Hexacosanoylcarnitine ⇌ L-Carnitine + Hexacosanoyl Coenzyme A  (endoplasmic reticulum)
   Genes: CRAT

151. HMR_2919
   L-Carnitine [cytosol] + 17Z-Hexacosenoylcarnitine [endoplasmic reticulum] ⇌ L-Carnitine [endoplasmic reticulum] + 17Z-Hexacosenoylcarnitine [cytosol]
   Genes: SLC22A5

152. Carnitine O-Palmitoyltransferase
   CoA + 17Z-Hexacosenoylcarnitine ⇌ L-Carnitine + 17Z-Hexacosenoyl Coenzyme A  (cytosol)
   Genes: CPT1A or CPT1C or CPT1B

153. HMR_2922
   L-Carnitine [endoplasmic reticulum] + 9Z,12Z,15Z,18Z,21Z-Tetracosapentaenoylcarnitine [cytosol] ⇌ L-Carnitine [cytosol] + 9Z,12Z,15Z,18Z,21Z-Tetracosapentaenoylcarnitine [endoplasmic reticulum]
   Genes: SLC22A5

154. HMR_2925
   L-Carnitine [endoplasmic reticulum] + 9Z,12Z,15Z,18Z-Tetracosatetraenoylcarnitine [cytosol] ⇌ L-Carnitine [cytosol] + 9Z,12Z,15Z,18Z-Tetracosatetraenoylcarnitine [endoplasmic reticulum]
   Genes: SLC22A5

155. HMR_2928
   L-Carnitine [endoplasmic reticulum] + 6Z,9Z,12Z,15Z,18Z-Tetracosapentaenoylcarnitine [cytosol] ⇌ L-Carnitine [cytosol] + 6Z,9Z,12Z,15Z,18Z-Tetracosapentaenoylcarnitine [endoplasmic reticulum]
   Genes: SLC22A5

156. Carnitine O-Palmitoyltransferase
   L-Carnitine + Tetracosa-6,9,12,15,18,21-All-Cis-Hexaenoyl Coenzyme A ⇌ CoA + 6Z,9Z,12Z,15Z,18Z,21Z-Tetracosahexaenoylcarnitine  (cytosol)
   Genes: CPT1A or CPT1C or CPT1B

157. HMR_2931
   L-Carnitine [endoplasmic reticulum] + 6Z,9Z,12Z,15Z,18Z,21Z-Tetracosahexaenoylcarnitine [cytosol] ⇌ L-Carnitine [cytosol] + 6Z,9Z,12Z,15Z,18Z,21Z-Tetracosahexaenoylcarnitine [endoplasmic reticulum]
   Genes: SLC22A5

158. Carnitine O-Acetyltransferase
   L-Carnitine + Tetracosa-6,9,12,15,18,21-All-Cis-Hexaenoyl Coenzyme A ⇌ CoA + 6Z,9Z,12Z,15Z,18Z,21Z-Tetracosahexaenoylcarnitine  (endoplasmic reticulum)
   Genes: CRAT

159. Carnitine O-Acetyltransferase
   L-Carnitine + Tetracosa-6,9,12,15,18-All-Cis-Pentaenoyl Coenzyme A ⇌ CoA + 6Z,9Z,12Z,15Z,18Z-Tetracosapentaenoylcarnitine  (endoplasmic reticulum)
   Genes: CRAT

160. Carnitine O-Acetyltransferase
   L-Carnitine + (9Z,12Z,15Z,18Z)-Tetracosatetraenoyl Coenzyme A ⇌ CoA + 9Z,12Z,15Z,18Z-Tetracosatetraenoylcarnitine  (endoplasmic reticulum)
   Genes: CRAT

161. Carnitine O-Acetyltransferase
   L-Carnitine + (9Z,12Z,15Z,18Z,21Z)-Tetracosapentaenoyl Coenzyme A ⇌ CoA + 9Z,12Z,15Z,18Z,21Z-Tetracosapentaenoylcarnitine  (endoplasmic reticulum)
   Genes: CRAT

162. Carnitine O-Acetyltransferase
   CoA + 17Z-Hexacosenoylcarnitine ⇌ L-Carnitine + 17Z-Hexacosenoyl Coenzyme A  (endoplasmic reticulum)
   Genes: CRAT

163. Utilized Transport
   Gamma-Linolenoyl Coenzyme A [cytosol] ⇌ Gamma-Linolenoyl Coenzyme A [endoplasmic reticulum]

164. Carnitine O-Acetyltransferase
   CoA + 6Z,9Z-Octadecadienoylcarnitine → L-Carnitine + (6Z,9Z)-Octadecadienoyl Coenzyme A  (endoplasmic reticulum)
   Genes: CRAT

165. Carnitine O-Acetyltransferase
   CoA + (9E)-Octadecenoylcarnitine → L-Carnitine + 9E-Octadecenoic Acid  (endoplasmic reticulum)
   Genes: CRAT

166. Transport Reaction
   Linoleic Coenzyme A [cytosol] ⇌ Linoleic Coenzyme A [endoplasmic reticulum]

167. ATP-Binding Cassette (ABC) Tcdb:3.A.1.208.8
   H2O [cytosol] + ATP [cytosol] + Sulfotaurolithocholate [cytosol] → H+ [cytosol] + ADP [cytosol] + Orthophosphate [cytosol] + Sulfotaurolithocholate [extracellular space]
   Genes: ABCC1

168. Transport of Octadecenoyl Coeznyme A into the Enterocytes
   2 Octadecenoate (N-C18:1) [cytosol] ⇌ 2 Octadecenoate (N-C18:1) [endoplasmic reticulum]
   Genes: FABP1

169. Transport of Palmitoyl Coenzyme A
   2 Palmitoyl Coenzyme A (N-C16:0 Coenzyme A) [cytosol] ⇌ 2 Palmitoyl Coenzyme A (N-C16:0 Coenzyme A) [endoplasmic reticulum]
   Genes: FABP1

170. Transport of Farnesyl Diphosphate into the Endoplasmic Reticulum
   Farnesyl Diphosphate [cytosol] ⇌ Farnesyl Diphosphate [endoplasmic reticulum]

171. Transport of 5Alpha-Cholest-7-En-3Beta-Ol, Endoplasmatic Reticulum
   5Alpha-Cholest-7-En-3Beta-Ol [cytosol] ⇌ 5Alpha-Cholest-7-En-3Beta-Ol [endoplasmic reticulum]

172. Transport of 16Alpha-Hydroxydehydroepiandrosterone, Endoplasmatic Reticulum
   H2O [cytosol] + ATP [cytosol] + 16Alpha-Hydroxydehydroepiandrosterone [endoplasmic reticulum] → H+ [cytosol] + ADP [cytosol] + Orthophosphate [cytosol] + 16Alpha-Hydroxydehydroepiandrosterone [cytosol]

173. Transport of Lanosterol, Endoplasmic Reticulum
   Lanosterol [endoplasmic reticulum] → Lanosterol [cytosol]

174. UDPgalactose Transport, Endoplasmatic Reticulum
   Uridine-5'-Diphosphate-D-Galactose [cytosol] → Uridine-5'-Diphosphate-D-Galactose [endoplasmic reticulum]

175. HMR 0020
   Cholesterol Ester [cytosol] ⇌ Cholesterol Ester [endoplasmic reticulum]

176. HMR_0462
   1-Acyl-Sn-Glycero-3-Phosphocholine [cytosol] ⇌ 1-Acyl-Sn-Glycero-3-Phosphocholine [endoplasmic reticulum]

177. HMR 0467
   1-Phosphatidyl-1D-Myo-Inositol [cytosol] ⇌ 1-Phosphatidyl-1D-Myo-Inositol [endoplasmic reticulum]

178. HMR 0771
   Sphingomyelin [cytosol] ⇌ Sphingomyelin [endoplasmic reticulum]

179. HMR 1316
   9S,11,15S-Trihydroxy-Thromboxa-5Z,13E-Dien-1-Oic Acid [cytosol] ⇌ 9S,11,15S-Trihydroxy-Thromboxa-5Z,13E-Dien-1-Oic Acid [endoplasmic reticulum]

180. HMR 2569
   Timnodonic Acid C20:5, N-3 [cytosol] ⇌ Timnodonic Acid C20:5, N-3 [endoplasmic reticulum]

181. HMR 3953
   6-Phospho-D-Gluconate [cytosol] ⇌ 6-Phospho-D-Gluconate [endoplasmic reticulum]

182. HMR_5245
   VLDL (Very Low-Density Lipoprotein) [endoplasmic reticulum] → VLDL (Very Low-Density Lipoprotein) [extracellular space]

183. HMR 6629
   Retinol [cytosol] ⇌ Retinol [endoplasmic reticulum]

184. HMR 7257
   Dolichyl Phosphate [endoplasmic reticulum] → Dolichyl Phosphate [cytosol]

185. HMR 9177
   3Alpha-Hydroxy-5Beta-Androstan-17-One [cytosol] ⇌ 3Alpha-Hydroxy-5Beta-Androstan-17-One [endoplasmic reticulum]

186. HMR 9627
   Galactosyl Glucosyl Ceramide [endoplasmic reticulum] ⇌ Galactosyl Glucosyl Ceramide [cytosol]

187. HMR 9634
   Ethanolamine Phosphate [endoplasmic reticulum] ⇌ Ethanolamine Phosphate [cytosol]

188. UDPglca Endoplasmic Reticulum Transport via UMP Antiport
   Uridine-5?-Monophosphate [cytosol] + Uridine-5?-Diphosphate-Glucuronate [endoplasmic reticulum] ⇌ Uridine-5?-Diphosphate-Glucuronate [cytosol] + Uridine-5?-Monophosphate [endoplasmic reticulum]
   Genes: SLC35D1

189. Utilized Transport
   Uridine-5?-Diphosphate-Glucuronate [cytosol] ⇌ Uridine-5?-Diphosphate-Glucuronate [endoplasmic reticulum]

190. UDP-Glc Endoplasmic Reticulum Transport via CMP Antiport
   Uridine-5?-Diphosphate-Glucose [cytosol] + Uridine-5?-Monophosphate [endoplasmic reticulum] ⇌ Uridine-5?-Monophosphate [cytosol] + Uridine-5?-Diphosphate-Glucose [endoplasmic reticulum]

191. UDP-Xyl Endoplasmic Reticular Transport via CMP Antiport
   Uridine-5?-Monophosphate [endoplasmic reticulum] + Uridine-5'-Diphosphate-Alpha-D-Xylose [cytosol] ⇌ Uridine-5?-Monophosphate [cytosol] + Uridine-5'-Diphosphate-Alpha-D-Xylose [endoplasmic reticulum]

Genes: CERT1, SLC37A4, SLC35D1, CP, SLC27A5, ABCC1, FABP1, SLC22A5, CRAT, CPT1A, CPT1C, CPT1B

Subsystem: Transport, endoplasmic reticular